Glycerolipid metabolism - Escherichia coli O157:H7 EDL933 (EHEC)
KEGG pathway ece00561
Organism: Escherichia coli O157:H7 EDL933 (EHEC) (Prokaryotes > Bacteria > Enterobacteria > Escherichia)
The steps and any description are KEGG's general ones. This genome's genes are matched to them by orthology.
Class: Metabolism > Lipid metabolism

Reactions
sn-Glycerol 3-phosphate => 1-Acyl-sn-glycerol 3-phosphate. sn-Glycerol 3-phosphate + Acyl-CoA <=> 1-Acyl-sn-glycerol 3-phosphate + CoA (R00851, EC 2.3.1.15). Catalysed by glycerol-3-phosphate O-acyltransferase: plsB (Z5640).
1-Acyl-sn-glycerol 3-phosphate => Phosphatidate. Phosphatidate + CoA <=> 1-Acyl-sn-glycerol 3-phosphate + Acyl-CoA (R02241, EC 2.3.1.51). Catalysed by 1-acyl-sn-glycerol-3-phosphate acyltransferase: plsC (Z4372).
Glycerol => sn-Glycerol 3-phosphate. ATP + Glycerol <=> ADP + sn-Glycerol 3-phosphate (R00847, EC 2.7.1.30). Catalysed by glycerol kinase: glpK (Z5471).
Acyl phosphate + sn-Glycerol 3-phosphate => 1-Acyl-sn-glycerol 3-phosphate. Acyl phosphate + sn-Glycerol 3-phosphate <=> 1-Acyl-sn-glycerol 3-phosphate + Orthophosphate (R12241, EC 2.3.1.275). Catalysed by acyl phosphate:glycerol-3-phosphate acyltransferase: ygiH (Z4412).
1,2-Diacyl-sn-glycerol => Phosphatidate. ATP + 1,2-Diacyl-sn-glycerol <=> ADP + Phosphatidate (R02240, EC 2.7.1.107). Catalysed by diacylglycerol kinase (ATP): Z1139, Z1578, dgkA (Z5641).
Digalactosyl-diacylglycerol => 1,2-Diacyl-3-beta-D-galactosyl-sn-glycerol. Digalactosyl-diacylglycerol + H2O <=> 1,2-Diacyl-3-beta-D-galactosyl-sn-glycerol + D-Galactose (R04470, EC 3.2.1.22). Catalysed by alpha-galactosidase: melA (Z5721).
Glycerol <=> Glycerone. Glycerol + NAD+ <=> Glycerone + NADH + H+ (R01034, EC 1.1.1.6). Catalysed by glycerol dehydrogenase: gldA (Z5500).
Glycerone => Glycerone phosphate. Phosphoenolpyruvate + Glycerone <=> Pyruvate + Glycerone phosphate (R01012, EC 2.7.1.121). Catalysed by phosphoenolpyruvate---glycerone phosphotransferase subunit DhaK: Z1971; phosphoenolpyruvate---glycerone phosphotransferase subunit DhaL: Z1970; phosphoenolpyruvate---glycerone phosphotransferase subunit DhaM: ycgC (Z1969).
D-Glycerate => 2-Phospho-D-glycerate. D-Glycerate + ATP <=> 2-Phospho-D-glycerate + ADP (R08572, EC 2.7.1.165). Catalysed by glycerate 2-kinase: ybbZ (Z0669), yhaD (Z4476).
Glycerol <=> D-Glyceraldehyde. Glycerol + NADP+ <=> D-Glyceraldehyde + NADPH + H+ (R01041, EC 1.1.1.2). Catalysed by alcohol dehydrogenase (NADP+): yahK (Z0420).
Acyl-[acyl-carrier protein] => Acyl phosphate. Acyl-[acyl-carrier protein] + Orthophosphate <=> Acyl phosphate + Acyl-carrier protein (R12240, EC 2.3.1.274). Catalysed by phosphate acyltransferase: plsX (Z1729).
